Pathway: Biosynthesis of various plant secondary metabolites - Ralstonia pseudosolanacearum RS 476
KEGG pathway rpu00999
Organism: Ralstonia pseudosolanacearum RS 476 (Prokaryotes > Bacteria > Betaproteobacteria > Ralstonia)
Projected from a reference pathway through KEGG orthologs, so not all of it need apply to this organism.
Only part of this genome's gene assignments is listed here.
Class: Metabolism > Biosynthesis of other secondary metabolites

## Reactions
  L-Methionine => S-Adenosyl-L-methionine. Orthophosphate + Diphosphate + S-Adenosyl-L-methionine <=> ATP + L-Methionine + H2O (R00177, EC 2.5.1.6). Catalysed by S-adenosylmethionine synthetase: CDC45_00680.
  3-Dehydroshikimate => 3,5-Dehydroshikimate. 3-Dehydroshikimate + NADP+ <=> 3,5-Dehydroshikimate + NADPH + H+ (R12885, EC 1.1.1.25). Catalysed by shikimate dehydrogenase: CDC45_14135.
